KBase model GCF_000014705.1: Transport
Organism: Shewanella frigidimarina NCIMB 400
39 reactions and 48 genes.
The model file names no subsystems; reactions are grouped by the subsystem or pathway that their identifiers have in BiGG, VMH, KEGG or MetaCyc, so a group may be only a fragment of its pathway.

reaction | equation | compartment | EC | gene rule | PMID
Transport of dicarboxylates, extracellular | H+ [extracellular space] + Fumarate [extracellular space] ⇌ H+ [cytosol] + Fumarate [cytosol] | several | 2.A.56.-.- | SFRI_RS14050 | -
Transport of succinate, extracellular | Succinate [extracellular space] + H+ [extracellular space] ⇌ Succinate [cytosol] + H+ [cytosol] | several | 2.A.56.-.- | SFRI_RS14050 | -
Lead (Pb+2) ABC transporter | H2O [cytosol] + ATP [cytosol] + Pb [cytosol] → ADP [cytosol] + Phosphate [cytosol] + H+ [cytosol] + Pb [extracellular space] | several | - | SFRI_RS17830 and SFRI_RS01130 | -
phosphate ABC transporter permease protein | PPi [cytosol] + H+ [cytosol] → PPi [extracellular space] + H+ [extracellular space] | several | - | SFRI_RS19980 and SFRI_RS02910 | -
salicin transport via PEP:Pyr PTS | Phosphoenolpyruvate [cytosol] + Salicin [extracellular space] ⇌ Pyruvate [cytosol] + Salicin-6P [cytosol] | several | - | ptsP [SFRI_RS13635] and ptsP [SFRI_RS09095] | -
Branched chain amino acid:H+ symporter (Leucine) | H+ [extracellular space] + L-Leucine [extracellular space] ⇌ H+ [cytosol] + L-Leucine [cytosol] | several | - | brnQ [SFRI_RS03385] | -
Ammonia transport via diffusion | NH3 [extracellular space] ⇌ NH3 [cytosol] | several | - | SFRI_RS03200 and SFRI_RS03855 | -
cytochrome oxidase bo3 (ubiquinol-8: 2.5 protons) | 0.5 O2 [cytosol] + 2.5 H+ [cytosol] + Ubiquinol-8 [cytosol] → H2O [cytosol] + 2.5 H+ [extracellular space] + Ubiquinone-8 [cytosol] | several | - | cyoA [SFRI_RS01190] or cyoC [SFRI_RS01180] or cyoD [SFRI_RS01175] or cyoB [SFRI_RS01185] or (SFRI_RS05890 and cydB [SFRI_RS05895]) or sdhC [SFRI_RS12070] or (petA [SFRI_RS17050] and SFRI_RS17045) or (cydC [SFRI_RS16575] and cydD [SFRI_RS16580]) | -
Hexadecanoate transport via proton symport | H+ [extracellular space] + Palmitate [extracellular space] ⇌ H+ [cytosol] + Palmitate [cytosol] | several | - | SFRI_RS19635 and SFRI_RS13835 | -
Branched chain amino acid:H+ symporter (Isoleucine) | H+ [extracellular space] + L-Isoleucine [extracellular space] ⇌ H+ [cytosol] + L-Isoleucine [cytosol] | several | - | brnQ [SFRI_RS03385] | -
SERt2 | L-Serine [extracellular space] + H+ [extracellular space] ⇌ L-Serine [cytosol] + H+ [cytosol] | several | 2.A.42.-.- | SFRI_RS10940 and SFRI_RS03550 | -
ATP phosphohydrolase (vitamin B12-importing) | H2O [cytosol] + ATP [cytosol] + Vitamin B12r [extracellular space] → ADP [cytosol] + Phosphate [cytosol] + H+ [cytosol] + Vitamin B12r [cytosol] | several | 3.6.3.33 | SFRI_RS04495 and SFRI_RS04600 | -
glycine reversible transport via sodium symport | Glycine [extracellular space] + Na+ [extracellular space] ⇌ Glycine [cytosol] + Na+ [cytosol] | several | - | SFRI_RS14980 | -
Inorganic phosphate transporter | Phosphate [cytosol] + H+ [cytosol] → Phosphate [extracellular space] + H+ [extracellular space] | several | 2.A.20.-.- | SFRI_RS19980 and SFRI_RS02910 | -
ZN2t4 | Zn2+ [cytosol] + H+ [extracellular space] + K+ [extracellular space] ⇌ Zn2+ [extracellular space] + H+ [cytosol] + K+ [cytosol] | several | - | SFRI_RS17885 and SFRI_RS17855 and SFRI_RS12930 | -
L-tryptophan transport in via proton symport | L-Tryptophan [extracellular space] + H+ [extracellular space] ⇌ L-Tryptophan [cytosol] + H+ [cytosol] | several | 2.A.3.1.- | mtr [SFRI_RS01380] | -
Proton sodium antiport | H+ [cytosol] + Na+ [extracellular space] ⇌ H+ [extracellular space] + Na+ [cytosol] | several | - | nhaA [SFRI_RS15200] or nhaC [SFRI_RS02540] | -
Tetradecanoate transport via proton symport | H+ [extracellular space] + Myristic acid [extracellular space] ⇌ H+ [cytosol] + Myristic acid [cytosol] | several | - | SFRI_RS19635 and SFRI_RS13835 | -
cobalt transport in/out via permease (no H+) | Co2+ [cytosol] ⇌ Co2+ [extracellular space] | several | - | corA [SFRI_RS12785] and SFRI_RS04850 and SFRI_RS03170 | -
nitrate-transporting ATPase | H2O [cytosol] + ATP [cytosol] + Nitrate [extracellular space] → ADP [cytosol] + Phosphate [cytosol] + H+ [cytosol] + Nitrate [cytosol] | several | 3.6.3.26, 7.3.2.e | SFRI_RS17460 | -
nitrate transport in via proton symport | H+ [extracellular space] + Nitrate [extracellular space] ⇌ H+ [cytosol] + Nitrate [cytosol] | several | - | SFRI_RS07770 | -
cadminum transport out via antiport | H+ [extracellular space] + K+ [extracellular space] + Cd2+ [cytosol] ⇌ H+ [cytosol] + K+ [cytosol] + Cd2+ [extracellular space] | several | - | SFRI_RS17885 and SFRI_RS17855 and SFRI_RS12930 | -
Hypoxanthine ion-coupled transport | H+ [extracellular space] + HYXN [extracellular space] ⇌ H+ [cytosol] + HYXN [cytosol] | several | - | SFRI_RS04960 and SFRI_RS15750 | -
sulfate transport in via proton symport | Sulfate [extracellular space] + H+ [extracellular space] ⇌ Sulfate [cytosol] + H+ [cytosol] | several | 2.A.53.-.- | SFRI_RS04085 | -
cytochrome-c oxidase (H+/e- = 2) | 0.5 O2 [cytosol] + 6 H+ [cytosol] + 2 Cytochrome c2+ [cytosol] ⇌ H2O [cytosol] + 4 H+ [extracellular space] + 2 Cytochrome c3+ [cytosol] | several | 1.9.3.1 | SFRI_RS01345 and ctaD [SFRI_RS01355] and coxB [SFRI_RS01360] | -
TYRt6 | H+ [extracellular space] + L-Tyrosine [extracellular space] ⇌ H+ [cytosol] + L-Tyrosine [cytosol] | several | 2.A.3.1.- | SFRI_RS02950 | -
O2 transport via diffusion | O2 [extracellular space] ⇌ O2 [cytosol] | several | - | - | -
Vitamin ABC transport | H2O [cytosol] + ATP [cytosol] + Vitamin B12 [extracellular space] → ADP [cytosol] + Phosphate [cytosol] + H+ [cytosol] + Vitamin B12 [cytosol] | several | - | SFRI_RS04495 and SFRI_RS04600 | -
choline transport via proton symport | H+ [extracellular space] + Choline [extracellular space] ⇌ H+ [cytosol] + Choline [cytosol] | several | - | SFRI_RS09305 | -
L-valine transport in via proton symport | H+ [extracellular space] + L-Valine [extracellular space] ⇌ H+ [cytosol] + L-Valine [cytosol] | several | - | brnQ [SFRI_RS03385] | -
Uracil permease | H+ [extracellular space] + Uracil [extracellular space] ⇌ H+ [cytosol] + Uracil [cytosol] | several | 2.A.40.-.- | SFRI_RS09000 | -
Octadecanoate transport via proton symport | H+ [extracellular space] + ocdca [extracellular space] ⇌ H+ [cytosol] + ocdca [cytosol] | several | - | SFRI_RS19635 and SFRI_RS13835 | -
CO2 transporter via diffusion | CO2 [extracellular space] ⇌ CO2 [cytosol] | several | - | - | -
chlorideion transport out via diffusion | Cl- [extracellular space] → Cl- [cytosol] | several | - | - | -
transport of 4-hydroxybenzyl alcohol [extraorganism-cytosol](passive) | 4-Hydroxy-benzylalcohol [cytosol] → 4-Hydroxy-benzylalcohol [extracellular space] | several | - | - | -
Copper transport via ABC system | H2O [cytosol] + ATP [cytosol] + Cu2+ [extracellular space] → ADP [cytosol] + Phosphate [cytosol] + Cu2+ [cytosol] + H+ [cytosol] | several | - | SFRI_RS10360 and SFRI_RS17830 and SFRI_RS01130 | -
Copper-transporting ATPase | H2O [cytosol] + ATP [cytosol] + Cu2+ [cytosol] → ADP [cytosol] + Phosphate [cytosol] + Cu2+ [extracellular space] + H+ [cytosol] | several | 3.6.3.-, 3.6.3.4, 3.A.3.-.- | SFRI_RS10360 and SFRI_RS17830 and SFRI_RS01130 | -
Mg2+-importing ATPase | H2O [cytosol] + ATP [cytosol] + Mg [extracellular space] → ADP [cytosol] + Phosphate [cytosol] + H+ [cytosol] + Mg [cytosol] | several | 3.6.3.2, 7.2.2.m | - | -
magnesium transport in/out via permease (no H+) | Mg [cytosol] ⇌ Mg [extracellular space] | several | 1.A.35.-.- | corA [SFRI_RS12785] and SFRI_RS04850 and SFRI_RS03170 | -

Genes: SFRI_RS14050, SFRI_RS17830, SFRI_RS01130, SFRI_RS19980, SFRI_RS02910, ptsP, SFRI_RS10360, brnQ, SFRI_RS03200, SFRI_RS03855, cyoA, cyoC, cyoD, cyoB, SFRI_RS05890, cydB, sdhC, petA, SFRI_RS17045, cydC, cydD, SFRI_RS19635, SFRI_RS13835, SFRI_RS10940, SFRI_RS03550, SFRI_RS04495, SFRI_RS04600, SFRI_RS14980, SFRI_RS17885, SFRI_RS17855, SFRI_RS12930, mtr, nhaA, nhaC, corA, SFRI_RS04850, SFRI_RS03170, SFRI_RS17460, SFRI_RS07770, SFRI_RS04960, SFRI_RS15750, SFRI_RS04085, SFRI_RS01345, ctaD, coxB, SFRI_RS02950, SFRI_RS09305, SFRI_RS09000